# Vitamin B6 metabolism - Staphylococcus aureus subsp. aureus ECT-R 2 (MSSA)
KEGG pathway suc00750
Organism: Staphylococcus aureus subsp. aureus ECT-R 2 (MSSA) (Prokaryotes > Bacteria > Bacilli > Staphylococcus)
Genes are placed on KEGG's reference pathway by orthology. The organism may not use every step.
Class: Metabolism > Metabolism of cofactors and vitamins

[Reactions]
* D-Ribose 5-phosphate + D-Glyceraldehyde 3-phosphate + L-Glutamine => Pyridoxal phosphate. D-Ribose 5-phosphate + D-Glyceraldehyde 3-phosphate + L-Glutamine <=> Pyridoxal phosphate + L-Glutamate + 3 H2O + Orthophosphate (R10089, EC 4.3.3.6). Catalysed by pyridoxal 5'-phosphate synthase pdxS subunit: ECTR2_472; pyridoxal 5'-phosphate synthase pdxT subunit: ECTR2_473.
* O-Phospho-4-hydroxy-L-threonine => 4-Hydroxy-L-threonine. O-Phospho-4-hydroxy-L-threonine + H2O <=> 4-Hydroxy-L-threonine + Orthophosphate (R05086, EC 4.2.3.1). Catalysed by threonine synthase: thrC (ECTR2_1188).
* Pyridoxal => Pyridoxal phosphate. ATP + Pyridoxal <=> ADP + Pyridoxal phosphate (R00174, EC 2.7.1.35). Catalysed by pyridoxine kinase: thiD (ECTR2_533).
* Pyridoxine => Pyridoxine phosphate. ATP + Pyridoxine <=> ADP + Pyridoxine phosphate (R01909, EC 2.7.1.35). Catalysed by pyridoxine kinase: thiD.
* Pyridoxamine => Pyridoxamine phosphate. ATP + Pyridoxamine <=> ADP + Pyridoxamine phosphate (R02493, EC 2.7.1.35). Catalysed by pyridoxine kinase: thiD.

[Modules complete in this genome]
* Pyridoxal phosphate biosynthesis, R5P + glyceraldehyde-3P + glutamine => pyridoxal-P (M00916)
